SRR9205747.asm1 (Gibbons-Lab/2021_microbiome_course_data): Alternate Carbon and Nitrogen source, Amines and Polyamines Metabolism
Organism: an organism or community that the file does not name
8 reactions and 2 genes.
The model file names no subsystems; reactions are grouped by the subsystem or pathway that their identifiers have in BiGG, VMH, KEGG or MetaCyc, so a group may be only a fragment of its pathway.

- Choline sulfate + H2O => Choline + H+ + Sulfate in the cytosol. CHOLINE-SULFATASE-RXN (EC 3.1.6.6), encoded by k141_0_230.
- L-Carnitine + NAD+ => 3 dehydrocarnitine + H+ + NADH in the cytosol. Carnitine 3 dehydrogenase, no gene assigned.
- 3 dehydrocarnitine + Succinyl-CoA => 3 dehydrocarnitine coenzyme A + Succinate in the cytosol. 3 oxoacid CoA transferase  Succinyl CoA dehydrocarnitine, no gene assigned.
- CoA + 3 dehydrocarnitine coenzyme A <=> Acetyl-CoA + Glycine betaine coenzyme A in the cytosol. Glycine betaine CoA C acetyltransferase, no gene assigned.
- Glycine betaine coenzyme A + H2O => CoA + Glycine betaine + H+ in the cytosol. Glycine betaine CoA thioesterase, no gene assigned.
- Glycine betaine + H2O + O2 => N,N-Dimethylglycine + Formaldehyde + Hydrogen peroxide in the cytosol. Glycine betaine demethylase, no gene assigned.
- N,N-Dimethylglycine + H2O + NAD+ <=> Formaldehyde + H+ + NADH + Sarcosine in the cytosol. Dimethylglycine dehydrogenase, no gene assigned.
- O2 + Sarcosine + 5,6,7,8-Tetrahydrofolate => Glycine + Hydrogen peroxide + 5,10-Methylenetetrahydrofolate in the cytosol. Sarcosine oxidase  tetrahydrofolate dependent, encoded by k141_97_22.

Genes: k141_0_230, k141_97_22